Reactions with no subsystem in Parageobacillus thermoglucosidasius (part 2 of 2)
Subsystem of Parageobacillus thermoglucosidasius NCIMB 11955 genome-scale model (biosustain/p-thermo), a genome-scale metabolic model of Parageobacillus thermoglucosidasius. It holds 176 reactions and 51 genes.

84. 3-oxopentadecanoyl-[acyl-carrier-protein] synthase (n-C15:0) (3OAS150)
   H+ + Malonyl-[acyl-carrier + Tridecanoyl-ACP(n-C13:0ACP) => 3-oxopentadecanoyl-ACP + Acyl-carrier + CO2  (cytosol)
   Genes: RTMO12345

85. 3-oxoacyl-[acyl-carrier-protein] reductase (n-C15:0) (3OAR150)
   3-oxopentadecanoyl-ACP + H+ + NADPH => 3-Hydroxypentadecanoyl-[acp] + NADP+  (cytosol)
   Genes: RTMO12345

86. 3-hydroxyacyl-[acyl-carrier-protein] dehydratase (n-C15:0) (3HAD150)
   3-Hydroxypentadecanoyl-[acp] => H2O + Trans-Pentadec-2-enoyl-[acyl-carrier protein]  (cytosol)
   Genes: RTMO12345

87. Pentadecanoyl-[acp]:NAD+ trans-2-oxidoreductase (EAR150x)
   H+ + NADH + Trans-Pentadec-2-enoyl-[acyl-carrier protein] => NAD+ + Pentadecanoyl-ACP(n-C15:0ACP)  (cytosol)
   Genes: RTMO12345

88. 3-oxoheptadecanoyl-[acyl-carrier-protein] synthase (n-C17:0) (3OAS170)
   H+ + Malonyl-[acyl-carrier + Pentadecanoyl-ACP(n-C15:0ACP) => 3-oxoheptadecnoyl-ACP + Acyl-carrier + CO2  (cytosol)
   Genes: RTMO12345

89. 3-oxoacyl-[acyl-carrier-protein] reductase (n-C17:0) (3OAR170)
   3-oxoheptadecnoyl-ACP + H+ + NADPH => 3-Hydroxyheptadecanoyl-[acp] + NADP+  (cytosol)
   Genes: RTMO12345

90. 3-hydroxyacyl-[acyl-carrier-protein] dehydratase (n-C17:0) (3HAD170)
   3-Hydroxyheptadecanoyl-[acp] => H2O + Trans-Heptadec-2-enoyl-[acyl-carrier protein]  (cytosol)
   Genes: RTMO12345

91. Heptadecanoyl-[acp]:NAD+ trans-2-oxidoreductase (EAR170x)
   H+ + NADH + Trans-Heptadec-2-enoyl-[acyl-carrier protein] => Heptadecanoyl-ACP(n-C17:0ACP) + NAD+  (cytosol)
   Genes: RTMO12345

92. Heptadecanoyl-[acp]:NADP+ trans-2-oxidoreductase (EAR170y)
   H+ + NADPH + Trans-Heptadec-2-enoyl-[acyl-carrier protein] => Heptadecanoyl-ACP(n-C17:0ACP) + NADP+  (cytosol)
   Genes: RTMO12345

93. CoA:[acyl-carrier-protein] S-acetyltransferase (2MBATA)
   Acyl-carrier + (S)-2-Methylbutanoyl-CoA => CoA + 4 H+ + 2-methylbutanoyl-ACP  (cytosol)
   Genes: G_RTMO06150 [RTMO06150]

94. 3-oxo2methylhexanoyl-[acyl-carrier-protein] synthase (anteiso-C7:0) (3OMAS70)
   H+ + Malonyl-[acyl-carrier + 2-methylbutanoyl-ACP => 3-oxo2methylhexanoyl-ACP + Acyl-carrier + CO2  (cytosol)
   Genes: RTMO12345

95. 3-oxo-methyl-acyl-[acyl-carrier-protein] reductase (anteiso-C7:0) (3OMAR70)
   3-oxo2methylhexanoyl-ACP + H+ + NADPH => 3-Hydroxy-2-methylhexanoyl-[acp] + NADP+  (cytosol)
   Genes: RTMO12345

96. 3-hydroxy-methylacyl-[acyl-carrier-protein] dehydratase (anteiso-C7:0) (3HMAD70)
   3-Hydroxy-2-methylhexanoyl-[acp] => H2O + Trans-2-methylhex-2-enoyl-[acyl-carrier protein]  (cytosol)
   Genes: RTMO12345

97. 2-Methyl-Hexanoyl-[acp]:NAD+ trans-2-oxidoreductase (EMAR70x)
   H+ + NADH + Trans-2-methylhex-2-enoyl-[acyl-carrier protein] => 2methyl-hexanoyl-ACP(anteiso-C7:0ACP) + NAD+  (cytosol)
   Genes: RTMO12345

98. 3-oxo2methyloctanoyl-[acyl-carrier-protein] synthase (anteiso-C9:0) (3OMAS90)
   2methyl-hexanoyl-ACP(anteiso-C7:0ACP) + H+ + Malonyl-[acyl-carrier => 3-oxo2methyloctanoyl-ACP + Acyl-carrier + CO2  (cytosol)
   Genes: RTMO12345

99. 3-oxo-methyl-acyl-[acyl-carrier-protein] reductase (anteiso-C9:0) (3OMAR90)
   3-oxo2methyloctanoyl-ACP + H+ + NADPH => 3-Hydroxy-2-methyloctanoyl-[acp] + NADP+  (cytosol)
   Genes: RTMO12345

100. 3-hydroxy-methylacyl-[acyl-carrier-protein] dehydratase (anteiso-C9:0) (3HMAD90)
   3-Hydroxy-2-methyloctanoyl-[acp] => H2O + Trans-2-methyloct-2-enoyl-[acyl-carrier protein]  (cytosol)
   Genes: RTMO12345

101. 2-Methyl-Octanoyl-[acp]:NAD+ trans-2-oxidoreductase (EMAR90x)
   H+ + NADH + Trans-2-methyloct-2-enoyl-[acyl-carrier protein] => 2methyl-octanoyl-ACP(anteiso-C9:0ACP) + NAD+  (cytosol)
   Genes: RTMO12345

102. 3-oxo2methyldecanoyl-[acyl-carrier-protein] synthase (anteiso-C11:0) (3OMAS110)
   2methyl-octanoyl-ACP(anteiso-C9:0ACP) + H+ + Malonyl-[acyl-carrier => 3-oxo2methyldecanoyl-ACP + Acyl-carrier + CO2  (cytosol)
   Genes: RTMO12345

103. 3-oxo-methyl-acyl-[acyl-carrier-protein] reductase (anteiso-C11:0) (3OMAR110)
   3-oxo2methyldecanoyl-ACP + H+ + NADPH => 3-Hydroxy-2-methyldecanoyl-[acp] + NADP+  (cytosol)
   Genes: RTMO12345

104. 3-hydroxy-methylacyl-[acyl-carrier-protein] dehydratase (anteiso-C11:0) (3HMAD110)
   3-Hydroxy-2-methyldecanoyl-[acp] => H2O + Trans-2-methyldec-2-enoyl-[acyl-carrier protein]  (cytosol)
   Genes: RTMO12345

105. 2-Methyl-Decanoyl-[acp]:NAD+ trans-2-oxidoreductase (EMAR110x)
   H+ + NADH + Trans-2-methyldec-2-enoyl-[acyl-carrier protein] => 2methyl-decanoyl-ACP(anteiso-C11:0ACP) + NAD+  (cytosol)
   Genes: RTMO12345

106. 3-oxo2methyldodecanoyl-[acyl-carrier-protein] synthase (anteiso-C13:0) (3OMAS130)
   2methyl-decanoyl-ACP(anteiso-C11:0ACP) + H+ + Malonyl-[acyl-carrier => 3-oxo2methyldodecanoyl-ACP + Acyl-carrier + CO2  (cytosol)
   Genes: RTMO12345

107. 3-oxo-methyl-acyl-[acyl-carrier-protein] reductase (anteiso-C13:0) (3OMAR130)
   3-oxo2methyldodecanoyl-ACP + H+ + NADPH => 3-Hydroxy-2-methyldodecanoyl-[acp] + NADP+  (cytosol)
   Genes: RTMO12345

108. 3-hydroxy-methylacyl-[acyl-carrier-protein] dehydratase (anteiso-C13:0) (3HMAD130)
   3-Hydroxy-2-methyldodecanoyl-[acp] => H2O + Trans-2-methyldodec-2-enoyl-[acyl-carrier protein]  (cytosol)
   Genes: RTMO12345

109. 2-Methyl-Dodecanoyl-[acp]:NAD+ trans-2-oxidoreductase (EMAR130x)
   H+ + NADH + Trans-2-methyldodec-2-enoyl-[acyl-carrier protein] => 2methyl-dodecanoyl-ACP(anteiso-C13:0ACP) + NAD+  (cytosol)
   Genes: RTMO12345

110. 3-oxo2methyltetradecanoyl-[acyl-carrier-protein] synthase (anteiso-C15:0) (3OMAS150)
   2methyl-dodecanoyl-ACP(anteiso-C13:0ACP) + H+ + Malonyl-[acyl-carrier => 3-oxo2methyltetradecanoyl-ACP + Acyl-carrier + CO2  (cytosol)
   Genes: RTMO12345

111. 3-oxo-methyl-acyl-[acyl-carrier-protein] reductase (anteiso-C15:0) (3OMAR150)
   3-oxo2methyltetradecanoyl-ACP + H+ + NADPH => 3-Hydroxy-2-methyltetradecanoyl-[acp] + NADP+  (cytosol)
   Genes: RTMO12345

112. 3-hydroxy-methylacyl-[acyl-carrier-protein] dehydratase (anteiso-C15:0) (3HMAD150)
   3-Hydroxy-2-methyltetradecanoyl-[acp] => H2O + Trans-2-methyltetradec-2-enoyl-[acyl-carrier protein]  (cytosol)
   Genes: RTMO12345

113. 2-Methyl-Tetradecanoyl-[acp]:NAD+ trans-2-oxidoreductase (EMAR150x)
   H+ + NADH + Trans-2-methyltetradec-2-enoyl-[acyl-carrier protein] => 2methyl-tetradecanoyl-ACP(anteiso-C15:0ACP) + NAD+  (cytosol)
   Genes: RTMO12345

114. 3-oxo2methylhexadecanoyl-[acyl-carrier-protein] synthase (anteiso-C17:0) (3OMAS170)
   2methyl-tetradecanoyl-ACP(anteiso-C15:0ACP) + H+ + Malonyl-[acyl-carrier => 3-oxo2methylhexadecanoyl-ACP + Acyl-carrier + CO2  (cytosol)
   Genes: RTMO12345

115. 3-oxo-methyl-acyl-[acyl-carrier-protein] reductase (anteiso-C17:0) (3OMAR170)
   3-oxo2methylhexadecanoyl-ACP + H+ + NADPH => 3-Hydroxy-2-methylhexadecanoyl-[acp] + NADP+  (cytosol)
   Genes: RTMO12345

116. 3-hydroxy-methylacyl-[acyl-carrier-protein] dehydratase (anteiso-C17:0) (3HMAD170)
   3-Hydroxy-2-methylhexadecanoyl-[acp] => H2O + Trans-2-methylhexadec-2-enoyl-[acyl-carrier protein]  (cytosol)
   Genes: RTMO12345

117. 2-Methyl-Hexadecanoyl-[acp]:NAD+ trans-2-oxidoreductase (EMAR170x)
   H+ + NADH + Trans-2-methylhexadec-2-enoyl-[acyl-carrier protein] => 2methyl-hexadecanoyl-ACP(anteiso-C17:0ACP) + NAD+  (cytosol)
   Genes: RTMO12345

118. 2-Methyl-Hexadecanoyl-[acp]:NADp+ trans-2-oxidoreductase (EMAR170y)
   H+ + NADPH + Trans-2-methylhexadec-2-enoyl-[acyl-carrier protein] => 2methyl-hexadecanoyl-ACP(anteiso-C17:0ACP) + NADP+  (cytosol)
   Genes: RTMO12345

119. Pimelate-Coa:ACP transferase (PMEACP)
   Acyl-carrier + Pimeloyl-CoA <=> CoA + 4 H+ + Pimeloyl-[acyl-carrier protein]  (cytosol)
   Genes: G_RTMO06170 [RTMO06170]

120. 2-Methyl-Tetradecanoyl-[acp]:NADp+ trans-2-oxidoreductase (EMAR150y)
   H+ + NADPH + Trans-2-methyltetradec-2-enoyl-[acyl-carrier protein] => 2methyl-tetradecanoyl-ACP(anteiso-C15:0ACP) + NADP+  (cytosol)
   Genes: RTMO12345

121. 2-Methyl-Dodecanoyl-[acp]:NADp+ trans-2-oxidoreductase (EMAR130y)
   H+ + NADPH + Trans-2-methyldodec-2-enoyl-[acyl-carrier protein] => 2methyl-dodecanoyl-ACP(anteiso-C13:0ACP) + NADP+  (cytosol)
   Genes: RTMO12345

122. 2-Methyl-Decanoyl-[acp]:NADp+ trans-2-oxidoreductase (EMAR110y)
   H+ + NADPH + Trans-2-methyldec-2-enoyl-[acyl-carrier protein] => 2methyl-decanoyl-ACP(anteiso-C11:0ACP) + NADP+  (cytosol)
   Genes: RTMO12345

123. 2-Methyl-Octanoyl-[acp]:NADp+ trans-2-oxidoreductase (EMAR90y)
   H+ + NADPH + Trans-2-methyloct-2-enoyl-[acyl-carrier protein] => 2methyl-octanoyl-ACP(anteiso-C9:0ACP) + NADP+  (cytosol)
   Genes: RTMO12345

124. 2-Methyl-Hexanoyl-[acp]:NADp+ trans-2-oxidoreductase (EMAR70y)
   H+ + NADPH + Trans-2-methylhex-2-enoyl-[acyl-carrier protein] => 2methyl-hexanoyl-ACP(anteiso-C7:0ACP) + NADP+  (cytosol)
   Genes: RTMO12345

125. Pentadecanoyl-[acp]:NADP+ trans-2-oxidoreductase (EAR150y)
   H+ + NADPH + Trans-Pentadec-2-enoyl-[acyl-carrier protein] => NADP+ + Pentadecanoyl-ACP(n-C15:0ACP)  (cytosol)
   Genes: RTMO12345

126. Tridecanoyl-[acp]:NADP+ trans-2-oxidoreductase (EAR130y)
   H+ + NADPH + Trans-Tridec-2-enoyl-[acyl-carrier protein] => NADP+ + Tridecanoyl-ACP(n-C13:0ACP)  (cytosol)
   Genes: RTMO12345

127. Undecanoyl-[acp]:NADP+ trans-2-oxidoreductase (EAR110y)
   H+ + NADPH + Trans-Undec-2-enoyl-[acyl-carrier protein] => NADP+ + Undecanoyl-ACP(n-C11:0ACP)  (cytosol)
   Genes: RTMO12345

128. nonanoyl-[acp]:NADP+ trans-2-oxidoreductase (EAR90y)
   H+ + NADPH + Trans-Non-2-enoyl-[acyl-carrier protein] => NADP+ + nonanoyl-ACP(n-C9:0ACP)  (cytosol)
   Genes: RTMO12345

129. heptanoyl-[acp]:NADP+ trans-2-oxidoreductase (EAR70y)
   H+ + NADPH + Trans-Hept-2-enoyl-[acyl-carrier protein] => heptanoyl-ACP(n-C7:0ACP) + NADP+  (cytosol)
   Genes: RTMO12345

130. pentanoyl-[acp]:NADp+ trans-2-oxidoreductase (EAR50y)
   H+ + NADPH + Trans-Pent-2-enoyl-[acyl-carrier protein] => NADP+ + pentanoyl-ACP(n-C5:0ACP)  (cytosol)
   Genes: RTMO12345

131. 3-Methyl-Tetradecanoyl-[acp]:NADp+ trans-2-oxidoreductase (E3MAR150y)
   H+ + NADPH + Trans-3-methyltetradec-2-enoyl-[acyl-carrier protein] => 3-methyl-tetradecanoyl-ACP(iso-C15:0ACP) + NADP+  (cytosol)
   Genes: RTMO12345

132. 3-Methyl-Dodecanoyl-[acp]:NADp+ trans-2-oxidoreductase (E3MAR130y)
   H+ + NADPH + Trans-3-methyldodec-2-enoyl-[acyl-carrier protein] => 3-methyl-dodecanoyl-ACP(iso-C13:0ACP) + NADP+  (cytosol)
   Genes: RTMO12345

133. 3-Methyl-Decanoyl-[acp]:NADp+ trans-2-oxidoreductase (E3MAR110y)
   H+ + NADPH + Trans-3-methyldec-2-enoyl-[acyl-carrier protein] => 3-methyl-decanoyl-ACP(iso-C11:0ACP) + NADP+  (cytosol)
   Genes: RTMO12345

134. 3-Methyl-Octanoyl-[acp]:NADp+ trans-2-oxidoreductase (E3MAR90y)
   H+ + NADPH + Trans-3-methyloct-2-enoyl-[acyl-carrier protein] => 3-methyl-octanoyl-ACP(iso-C9:0ACP) + NADP+  (cytosol)
   Genes: RTMO12345

135. 3-Methyl-Hexanoyl-[acp]:NADp+ trans-2-oxidoreductase (E3MAR70y)
   H+ + NADPH + Trans-3-methylhex-2-enoyl-[acyl-carrier protein] => 3-methyl-hexanoyl-ACP(iso-C7:0ACP) + NADP+  (cytosol)
   Genes: RTMO12345

136. 3-oxo-2-Methylpentanoyl-[acyl-carrier-protein] synthase (iso-C6:0) (3OMAS60)
   H+ + 2-Methylpropanoyl-ACP + Malonyl-[acyl-carrier => 3-oxo-2-methylpentanoyl-ACP + Acyl-carrier + CO2  (cytosol)
   Genes: RTMO12345

137. 3-oxo-2-methylacyl-[acyl-carrier-protein] reductase (iso-C6:0) (3OMAR60)
   3-oxo-2-methylpentanoyl-ACP + H+ + NADPH => 3-Hydroxy-2-methylpentanoyl-[acp] + NADP+  (cytosol)
   Genes: RTMO12345

138. 3-hydroxy-2-methyl-acyl-[acyl-carrier-protein] dehydratase (iso-C6:0) (3HMAD60)
   3-Hydroxy-2-methylpentanoyl-[acp] => H2O + Trans-2-methyl-Pent-2-enoyl-[acyl-carrier protein]  (cytosol)
   Genes: RTMO12345

139. 2-methyl-pentanoyl-[acp]:NAD+ trans-2-oxidoreductase (EMAR60x)
   H+ + NADH + Trans-2-methyl-Pent-2-enoyl-[acyl-carrier protein] => 2-methyl-pentanoyl-ACP(iso-C65:0ACP) + NAD+  (cytosol)
   Genes: RTMO12345

140. 3-oxo-2-methylheptanoyl-[acyl-carrier-protein] synthase (iso-C8:0) (3OMAS80)
   2-methyl-pentanoyl-ACP(iso-C65:0ACP) + H+ + Malonyl-[acyl-carrier => 3-oxo-2-methylheptanoyl-ACP + Acyl-carrier + CO2  (cytosol)
   Genes: RTMO12345

141. 3-oxoacyl-[acyl-carrier-protein] reductase (iso-C8:0) (3OMAR80)
   3-oxo-2-methylheptanoyl-ACP + H+ + NADPH => 3-Hydroxy-2-methyl-heptanoyl-[acp] + NADP+  (cytosol)
   Genes: RTMO12345

142. 3-hydroxyacyl-[acyl-carrier-protein] dehydratase (iso-C8:0) (3HMAD80)
   3-Hydroxy-2-methyl-heptanoyl-[acp] => H2O + Trans-2-methyl-Hept-2-enoyl-[acyl-carrier protein]  (cytosol)
   Genes: RTMO12345

143. 2-methyl-heptanoyl-[acp]:NAD+ trans-2-oxidoreductase (EMAR80x)
   H+ + NADH + Trans-2-methyl-Hept-2-enoyl-[acyl-carrier protein] => 2-methyl-heptanoyl-ACP(iso-C8:0ACP) + NAD+  (cytosol)
   Genes: RTMO12345

144. 3-oxo-2-methyl-nonanoyl-[acyl-carrier-protein] synthase (iso-C10:0) (3OMAS100)
   2-methyl-heptanoyl-ACP(iso-C8:0ACP) + H+ + Malonyl-[acyl-carrier => 3-oxo-2-methyl-nonanoyl-ACP + Acyl-carrier + CO2  (cytosol)
   Genes: RTMO12345

145. 3-oxoacyl-[acyl-carrier-protein] reductase (iso-C10:0) (3OMAR100)
   3-oxo-2-methyl-nonanoyl-ACP + H+ + NADPH => 3-Hydroxy-2-methyl-nonanoyl-[acp] + NADP+  (cytosol)
   Genes: RTMO12345

146. 3-hydroxyacyl-[acyl-carrier-protein] dehydratase (iso-C10:0) (3HMAD100)
   3-Hydroxy-2-methyl-nonanoyl-[acp] => H2O + Trans-2-methyl-Non-2-enoyl-[acyl-carrier protein]  (cytosol)
   Genes: RTMO12345

147. 2-methylnonanoyl-[acp]:NAD+ trans-2-oxidoreductase (EMAR100x)
   H+ + NADH + Trans-2-methyl-Non-2-enoyl-[acyl-carrier protein] => 2-methyl-nonanoyl-ACP(iso-C10:0ACP) + NAD+  (cytosol)
   Genes: RTMO12345

148. 3-oxo-2-methyl-undecanoyl-[acyl-carrier-protein] synthase (iso-C12:0) (3OMAS120)
   2-methyl-nonanoyl-ACP(iso-C10:0ACP) + H+ + Malonyl-[acyl-carrier => 3-oxo-2-methyl-undecanoyl-ACP + Acyl-carrier + CO2  (cytosol)
   Genes: RTMO12345

149. 3-oxoacyl-[acyl-carrier-protein] reductase (iso-C12:0) (3OMAR120)
   3-oxo-2-methyl-undecanoyl-ACP + H+ + NADPH => 3-Hydroxy-2-methyl-undecanoyl-[acp] + NADP+  (cytosol)
   Genes: RTMO12345

150. 3-hydroxyacyl-[acyl-carrier-protein] dehydratase (iso-C12:0) (3HMAD120)
   3-Hydroxy-2-methyl-undecanoyl-[acp] => H2O + Trans-2-methyl-Undec-2-enoyl-[acyl-carrier protein]  (cytosol)
   Genes: RTMO12345

151. 2-methyl-Undecanoyl-[acp]:NAD+ trans-2-oxidoreductase (EMAR120x)
   H+ + NADH + Trans-2-methyl-Undec-2-enoyl-[acyl-carrier protein] => 2-Methyl-Undecanoyl-ACP(iso-C12:0ACP) + NAD+  (cytosol)
   Genes: RTMO12345

152. 3-oxo-2-methyl-tridecanoyl-[acyl-carrier-protein] synthase (iso-C15:0) (3OMAS140)
   2-Methyl-Undecanoyl-ACP(iso-C12:0ACP) + H+ + Malonyl-[acyl-carrier => 3-oxo-2-methyltridecanoyl-ACP + Acyl-carrier + CO2  (cytosol)
   Genes: RTMO12345

153. 3-oxoacyl-[acyl-carrier-protein] reductase (iso-C14:0) (3OMAR140)
   3-oxo-2-methyltridecanoyl-ACP + H+ + NADPH => 3-Hydroxy-2-methyl-tridecanoyl-[acp] + NADP+  (cytosol)
   Genes: RTMO12345

154. 3-hydroxyacyl-[acyl-carrier-protein] dehydratase (iso-C14:0) (3HMAD140)
   3-Hydroxy-2-methyl-tridecanoyl-[acp] => H2O + Trans-2-methyl-Tridec-2-enoyl-[acyl-carrier protein]  (cytosol)
   Genes: RTMO12345

155. 2-methyl-Tridecanoyl-[acp]:NAD+ trans-2-oxidoreductase (EMAR140x)
   H+ + NADH + Trans-2-methyl-Tridec-2-enoyl-[acyl-carrier protein] => 2-methyl-Tridecanoyl-ACP(iso-C14:0ACP) + NAD+  (cytosol)
   Genes: RTMO12345

156. 3-oxo-2-methyl-pentadecanoyl-[acyl-carrier-protein] synthase (iso-C16:0) (3OMAS160)
   2-methyl-Tridecanoyl-ACP(iso-C14:0ACP) + H+ + Malonyl-[acyl-carrier => 3-oxo-2-methyl-pentadecanoyl-ACP + Acyl-carrier + CO2  (cytosol)
   Genes: RTMO12345

157. 3-oxoacyl-[acyl-carrier-protein] reductase (iso-C16:0) (3OMAR160)
   3-oxo-2-methyl-pentadecanoyl-ACP + H+ + NADPH => 3-Hydroxy-2-methyl-pentadecanoyl-[acp] + NADP+  (cytosol)
   Genes: RTMO12345

158. 3-hydroxy-methyl-acyl-[acyl-carrier-protein] dehydratase (iso-C16:0) (3HMAD160)
   3-Hydroxy-2-methyl-pentadecanoyl-[acp] => H2O + Trans-2-methyl-Pentadec-2-enoyl-[acyl-carrier protein]  (cytosol)
   Genes: RTMO12345

159. 2-methyl-Pentadecanoyl-[acp]:NAD+ trans-2-oxidoreductase (EMAR160x)
   H+ + NADH + Trans-2-methyl-Pentadec-2-enoyl-[acyl-carrier protein] => 2-Methyl-Pentadecanoyl-ACP(iso-C16:0ACP) + NAD+  (cytosol)
   Genes: RTMO12345

160. 2-Methyl-Pentadecanoyl-[acp]:NADP+ trans-2-oxidoreductase (EMAR160y)
   H+ + NADPH + Trans-2-methyl-Pentadec-2-enoyl-[acyl-carrier protein] => 2-Methyl-Pentadecanoyl-ACP(iso-C16:0ACP) + NADP+  (cytosol)
   Genes: RTMO12345

161. 2-Methyl-Tridecanoyl-[acp]:NADP+ trans-2-oxidoreductase (EMAR140y)
   H+ + NADPH + Trans-2-methyl-Tridec-2-enoyl-[acyl-carrier protein] => 2-methyl-Tridecanoyl-ACP(iso-C14:0ACP) + NADP+  (cytosol)
   Genes: RTMO12345

162. 2-Methyl-Undecanoyl-[acp]:NADP+ trans-2-oxidoreductase (EMAR120y)
   H+ + NADPH + Trans-2-methyl-Undec-2-enoyl-[acyl-carrier protein] => 2-Methyl-Undecanoyl-ACP(iso-C12:0ACP) + NADP+  (cytosol)
   Genes: RTMO12345

163. 2-methyl-nonanoyl-[acp]:NADP+ trans-2-oxidoreductase (EMAR100y)
   H+ + NADPH + Trans-2-methyl-Non-2-enoyl-[acyl-carrier protein] => 2-methyl-nonanoyl-ACP(iso-C10:0ACP) + NADP+  (cytosol)
   Genes: RTMO12345

164. 2-methyl-heptanoyl-[acp]:NADP+ trans-2-oxidoreductase (EMAR80y)
   H+ + NADPH + Trans-2-methyl-Hept-2-enoyl-[acyl-carrier protein] => 2-methyl-heptanoyl-ACP(iso-C8:0ACP) + NADP+  (cytosol)
   Genes: RTMO12345

165. 2-methyl-pentanoyl-[acp]:NADp+ trans-2-oxidoreductase (EMAR60y)
   H+ + NADPH + Trans-2-methyl-Pent-2-enoyl-[acyl-carrier protein] => 2-methyl-pentanoyl-ACP(iso-C65:0ACP) + NADP+  (cytosol)
   Genes: RTMO12345

166. Nonanal sink (DM_nonal_c)
   Nonanal =>  (cytosol)
   Genes: G_RTMO06172 [RTMO06172]

167. dialurate sink (DM_diur_c)
   dialurate =>  (cytosol)
   Genes: G_RTMO06174 [RTMO06174]

168. cobalt-factor III methyltransferase (PRE3MT), EC 2.1.1.272
   S-Adenosyl-L-methionine + Precorrin 3A => S-Adenosyl-L-homocysteine + H+ + Precorrin 4  (cytosol)
   Genes: G_RTMO06177 [RTMO06177]

169. sirohydrochlorin cobaltochelatase (SHCLCC), EC 4.99.1.3
   Cobalt + Precorrin 5 <=> Cobalt-precorrin 5 + 2 H+  (cytosol)
   Genes: G_RTMO06178 [RTMO06178]

170. catechol 2,3 dioxygenase (C23OHQL), EC 1.13.11.2
   hydroxyquinol + Oxygen => 2,4-dihydroxymuconate semialdehyde  (cytosol)
   Genes: G_RTMO06189 [RTMO06189]

171. 2-hydroxymuconate-6-semialdehyde hydrolase (HMSAH), EC 3.7.1.9
   2,4-dihydroxymuconate semialdehyde + H2O + NADPH => 4-Hydroxy-2-oxopentanoate + Formate + NADP+  (cytosol)
   Genes: G_RTMO06190 [RTMO06190]

172. catechol 2,3 dioxygenase (C23OSAL), EC 1.13.11.2
   2,3-dihydroxybenzyl alcohol + Oxygen => hydroxy-methyl-2-hydroxymuconate semialdehyde  (cytosol)
   Genes: G_RTMO06192 [RTMO06192]

173. 2-hydroxymuconate-6-semialdehyde hydrolase (MHMSAH), EC 3.7.1.9
   H2O + hydroxy-methyl-2-hydroxymuconate semialdehyde => Glycolate + H+ + 2-Hydroxy-2,4-pentadienoate  (cytosol)
   Genes: G_RTMO06193 [RTMO06193]

174. L-aspartate:succinate oxidoreductase (ASPO6s), EC 1.4.3.16
   L-Aspartate + Fumarate => H+ + Iminoaspartate + Succinate  (cytosol)
   Genes: G_RTMO06195 [RTMO06195]

175. Nitrite:(acceptor) oxidoreductase (QH2NOR), EC 1.7.99.4
   Nitrate + Menaquinol => H2O + Menaquinone + Nitrite  (cytosol)
   Genes: RTMO03773 or RTMO03776 or RTMO04417 or RTMO03775

176. sn-glycerol 3-phosphate:ubiquinone oxidoreductase (COQOR), EC 1.1.5.3
   sn-Glycerol + H+ + Menaquinone => Glyceronephosphate + Menaquinol  (cytosol)
   Genes: RTMO02512